Inositol phosphate metabolism in Clostridium bolteae ATCC BAA-613
Subsystem of AGORA 1.03 Clostridium bolteae ATCC BAA-613, a genome-scale metabolic model of Clostridium bolteae ATCC BAA-613. It holds 6 reactions and 3 genes.

- 5-Deoxy glucuronic acid <-> 2-deoxy-5-keto-D-gluconic acid in the cytosol. 5-deoxy-glucuronate isomerase (EC 5.3.1.-), encoded by 411902.9.peg.1498.
- ATP + 2-deoxy-5-keto-D-gluconic acid -> ADP + 6-phosphonato-5-dehydro-2-deoxy-D-gluconate(3-) + H+ in the cytosol. 2-Deoxy-5-Keto-D-gluconate kinase (EC 2.7.1.92), encoded by 411902.9.peg.1498.
- H2O + 1D-myo-inositol 1-phosphate(2-) -> myo-inositol + phosphate in the cytosol. Myo-Inositol 1-Phosphatase (EC 3.1.3.25), encoded by 411902.9.peg.5103.
- myo-inositol + NAD+ -> 2-Inosose + H+ + NADH in the cytosol. inositol 2 dehydrogenase (EC 1.1.1.18), encoded by 411902.9.peg.5850.
- H2O + 1D-myo-inositol 3-phosphate(2-) -> myo-inositol + phosphate in the cytosol. Myo-Inositol 3-Phosphatase (EC 3.1.3.25), encoded by 411902.9.peg.5103.
- H2O + 1D-myo-inositol 4-phosphate(2-) -> myo-inositol + phosphate in the cytosol. Myo-Inositol 4-Phosphatase (EC 3.1.3.25), encoded by 411902.9.peg.5103.